A KEGG organism pathway
Organism: Aeromonas hydrophila ML09-119 (Prokaryotes > Bacteria > other Gammaproteobacteria > Aeromonas)
Derived from the reference map by orthology, which does not show that the pathway is active here.

Reactions:
Daidzin => Daidzein. Daidzin + H2O <=> Daidzein + beta-D-Glucose (R13051, EC 3.2.1.21). Catalysed by beta-glucosidase: AHML_14270.
Genistin => Genistein. Genistin + H2O <=> Genistein + beta-D-Glucose (R13052, EC 3.2.1.21). Catalysed by beta-glucosidase: AHML_14270.
Isoquercitrin => Quercetin. Isoquercitrin + H2O <=> Quercetin + beta-D-Glucose (R13065, EC 3.2.1.21). Catalysed by beta-glucosidase: AHML_14270.
Naringenin 7-O-beta-D-glucoside => Naringenin. Naringenin 7-O-beta-D-glucoside + H2O <=> Naringenin + beta-D-Glucose (R13081, EC 3.2.1.21). Catalysed by beta-glucosidase: AHML_14270.

The pathway described above: Degradation of flavonoids - Aeromonas hydrophila ML09-119
KEGG pathway ahy00946
Class: Metabolism > Biosynthesis of other secondary metabolites
